One subsystem of KBase model GCF_001456315.1, a genome-scale metabolic model of Xylella fastidiosa: 18 reactions and 14 genes.
The model file names no subsystems; reactions are grouped by the subsystem or pathway that their identifiers have in BiGG, VMH, KEGG or MetaCyc, so a group may be only a fragment of its pathway.

1. phosphoenolpyruvate:D-arabinose-5-phosphate C-(1-carboxyvinyl)transferase (phosphate-hydrolysing, 2-carboxy-2-oxoethyl-forming), EC 2.5.1.55, 4.1.2.16
   H2O + Phosphoenolpyruvate + D-Arabinose5-phosphate => Phosphate + 3-Deoxy-D-manno-octulosonate8-phosphate  (cytosol)
   Genes: XFHB_RS09790

2. 3-Deoxy-D-manno-octulosonate-8-phosphate 8-phosphohydrolase, EC 3.1.3.45
   H2O + 3-Deoxy-D-manno-octulosonate8-phosphate => Phosphate + KDO  (cytosol)
   Genes: XFHB_RS04220

3. CTP:3-deoxy-D-manno-octulosonate cytidylyltransferase, EC 2.7.7.38
   CTP + KDO => PPi + H+ + CMP-KDO  (cytosol)
   Genes: XFHB_RS03820

4. CMP-3-deoxy-D-manno-oct-2-ulosonate:(KDO)-lipid IVA 3-deoxy-D-manno-oct-2-ulosonate transferase, EC 2.4.99.13
   CMP-KDO + KDO-lipid IV(A) => CMP + H+ + kdo2-lipid iva  (cytosol)

5. Endotoxin Synthesis (lauroyl transferase), EC 2.3.1.-, 2.3.1.241
   kdo2-lipid iva + Dodecanoyl-ACP => Lauroyl-KDO2-lipid IV(A) + ACP  (cytosol)
   Genes: XFHB_RS09510 and XFHB_RS00435

6. Endotoxin Synthesis (myristoyl transferase), EC 2.3.1.-
   Lauroyl-KDO2-lipid IV(A) + Myristoyl-ACP => kdo2-lipid a + ACP  (cytosol)

7. CMP-3-deoxy-D-manno-oct-2-ulosonate:lipid IVA 3-deoxy-D-manno-oct-2-ulosonate transferase, EC 2.4.99.12
   CMP-KDO + Lipid IV(A) => CMP + H+ + KDO-lipid IV(A)  (cytosol)

8. (R)-3-Hydroxytetradecanoly-[acyl-carrier-protein]:UDP-N-acetyl-glucosamine 3-O-(3-hydroxytetradecanoyl)transferase, EC 2.3.1.129
   UDP-N-acetylglucosamine + H+ + HMA => UDP-3-O-(beta-hydroxymyristoyl)-N-acetylglucosamine + ACP  (cytosol)
   Genes: XFHB_RS10945 and XFHB_RS13925

9. UDP-3-O-[(3R)-3-hydroxymyristoyl]-N-acetylglucosamine amidohydrolase, EC 3.5.1.108
   H2O + UDP-3-O-(beta-hydroxymyristoyl)-N-acetylglucosamine <=> Acetate + UDP-3-O-(beta-hydroxymyristoyl)-D-glucosamine  (cytosol)
   Genes: XFHB_RS11980

10. (3R)-3-hydroxymyristoyl-[acyl-carrier protein]:UDP-3-O-[(3R)-3-hydroxymyristoyl]-alpha-D-glucosamine N-acetyltransferase, EC 2.3.1.191
   UDP-3-O-(beta-hydroxymyristoyl)-D-glucosamine + HMA => UDP-2,3-bis(3-hydroxytetradecanoyl)glucosamine + ACP  (cytosol)
   Genes: XFHB_RS10935 and XFHB_RS04255 and XFHB_RS11455

11. UDP-2,3-bis(3-hydroxytetradecanoyl)glucosamine:2,3-bis-(3-hydroxytetradecanoyl)-alpha-D-glucosaminyl-1-phosphate 2,3-bis(3-hydroxytetradecanoyl)-glucosaminyltransferase, EC 2.4.1.182
   UDP-2,3-bis(3-hydroxytetradecanoyl)glucosamine + Lipid X <=> UDP + Lipid A disaccharide  (cytosol)
   Genes: XFHB_RS10950

12. ATP:2,3,2',3'-tetrakis(3-hydroxytetradecanoyl)-D-glucosaminyl-beta-D-1,6-glucosaminyl-alpha-phosphate 4-O'-phosphotransferase, EC 2.7.1.130
   ATP + Lipid A disaccharide <=> ADP + H+ + Lipid IV(A)  (cytosol)
   Genes: XFHB_RS10750

13. UDP-2,3-bis[(3R)-3-hydroxymyristoyl]-alpha-D-glucosamine 2,3-bis[(3R)-3-hydroxymyristoyl]-beta-D-glucosaminyl 1-phosphate phosphohydrolase, EC 3.6.1.54
   H2O + UDP-2,3-bis(3-hydroxytetradecanoyl)glucosamine => 2 H+ + UMP + Lipid X  (cytosol)
   Genes: XFHB_RS12855

14. D-glycero-beta-D-manno-heptose-7-phosphate aldose-ketose-isomerase, EC 5.3.1.28
   Sedoheptulose7-phosphate => D-Glycero-D-manno-heptose7-phosphate  (cytosol)

15. ATP:D-glycero-beta-D-manno-heptose 7-phosphate 1-phosphotransferase, EC 2.7.1.167
   ATP + D-Glycero-D-manno-heptose7-phosphate => ADP + H+ + D-Glycero-D-manno-heptose1-7-bisphosphate  (cytosol)

16. D-glycero-beta-D-manno-heptose 1,7-bisphosphate 7-phosphohydrolase, EC 3.1.3.82
   H2O + D-Glycero-D-manno-heptose1-7-bisphosphate => Phosphate + D-Glycero-D-manno-heptose1-phosphate  (cytosol)

17. ATP:D-glycero-beta-D-manno-heptose 1-phosphate adenylyltransferase, EC 2.7.7.70
   ATP + D-Glycero-D-manno-heptose1-phosphate => PPi + ADP-D-glycero-D-manno-heptose  (cytosol)

18. ADP-D-glycero-D-manno-heptose 6-epimerase, EC 5.1.3.20
   ADP-D-glycero-D-manno-heptose => ADP-L-glycero-D-manno-heptose  (cytosol)

Genes: XFHB_RS10750, XFHB_RS09790, XFHB_RS04220, XFHB_RS10950, XFHB_RS10935, XFHB_RS04255, XFHB_RS11455, XFHB_RS11980, XFHB_RS03820, XFHB_RS09510, XFHB_RS00435, XFHB_RS10945, XFHB_RS13925, XFHB_RS12855

Subsystem: Lipopolysaccharide biosynthesis